One subsystem of SGB_006 (petemeng/metagenomics-best-practices), a genome-scale metabolic model of an organism or community that the file does not name: 9 reactions and 5 genes.

1. L-serine ammonia-lyase, EC 4.3.1.19
   L-Serine -> Pyruvate + NH3  (cytosol)
   Genes: SGB_006__k141_36173_3

2. ATP:acetate phosphotransferase, EC 2.7.2.1
   ATP + Acetate <-> ADP + Acetylphosphate  (cytosol)
   Genes: SGB_006__k141_15691_3 or SGB_006__k141_47639_2

3. L-threonine ammonia-lyase (2-oxobutanoate-forming), EC 4.3.1.19
   L-Threonine -> NH3 + 2-Oxobutyrate  (cytosol)
   Genes: SGB_006__k141_36173_3

4. propanoyl-CoA:formate C-propanoyltransferase, EC 2.3.1.-, 2.3.1.54
   CoA + 2-Oxobutyrate -> Formate + Propionyl-CoA  (cytosol)
   Genes: SGB_006__k141_15691_6

5. propanoyl-CoA:phosphate propanoyltransferase, EC 2.3.1.222
   Phosphate + Propionyl-CoA <-> CoA + Propionyl phosphate  (cytosol)
   Genes: SGB_006__k141_15691_2

6. ATP:propanoate phosphotransferase, EC 2.7.2.15, 2.7.2.1
   ATP + Propionate <-> ADP + Propionyl phosphate  (cytosol)
   Genes: SGB_006__k141_15691_3 or SGB_006__k141_47639_2

7. ATP:butanoate 1-phosphotransferase, EC 2.7.2.7, 2.7.2.1, 2.7.2.15, 2.7.2.14
   ATP + Butyrate <-> ADP + Butanoylphosphate  (cytosol)

8. ATP:branched-chain-fatty-acid 1-phosphotransferase, EC 2.7.2.7, 2.7.2.1, 2.7.2.15, 2.7.2.14
   H+ + ATP + Isobutyrate <-> ADP + 2-Methylpropionyl phosphate  (cytosol)

9. 2-iminopropanoate deaminase, EC 3.5.99.10
   H2O + 2-iminiopropanoate -> Pyruvate + NH3  (cytosol)

Subsystem: L-threonine degradation I